Pathway: Glyoxylate and dicarboxylate metabolism - Caulobacter vibrioides CB15
KEGG pathway ccr00630
Organism: Caulobacter vibrioides CB15 (Prokaryotes > Bacteria > Alphaproteobacteria > Caulobacter)
Genes are placed on KEGG's reference pathway by orthology. The organism may not use every step.
Class: Metabolism > Carbohydrate metabolism

Glyoxylate cycle (module M00012, complete in this genome)
1. Acetyl-CoA + Oxaloacetate <=> Citrate. Citrate + CoA <=> Acetyl-CoA + H2O + Oxaloacetate (R00351, EC 2.3.3.1). Catalysed by citrate synthase: CC_1906, CC_3642, CC_3643.
2. Citrate <=> cis-Aconitate. Citrate <=> cis-Aconitate + H2O (R01325, EC 4.2.1.3). Catalysed by aconitate hydratase: CC_3667.
3. cis-Aconitate <=> Isocitrate. Isocitrate <=> cis-Aconitate + H2O (R01900, EC 4.2.1.3). Catalysed by aconitate hydratase: CC_3667.
4. Isocitrate => Glyoxylate. Isocitrate <=> Succinate + Glyoxylate (R00479, EC 4.1.3.1). Catalysed by isocitrate/methylisocitrate lyase: CC_1764.
5. Acetyl-CoA + Glyoxylate => (S)-Malate. (S)-Malate + CoA <=> Acetyl-CoA + H2O + Glyoxylate (R00472, EC 2.3.3.9). Catalysed by malate synthase: CC_1765. Alternatively: L-Malyl-CoA <=> Acetyl-CoA + Glyoxylate (R00473, EC 4.1.3.24). Catalysed by malyl-CoA/(S)-citramalyl-CoA lyase: CC_2999. Then: L-Malyl-CoA + H2O <=> (S)-Malate + CoA (R10612). No gene is listed for this reaction.
6. (S)-Malate <=> Oxaloacetate. (S)-Malate + NAD+ <=> Oxaloacetate + NADH + H+ (R00342, EC 1.1.1.37). Catalysed by malate dehydrogenase: CC_3655.

Propanoyl-CoA metabolism, propanoyl-CoA => succinyl-CoA (module M00741, complete in this genome)
1. Propanoyl-CoA => (S)-Methylmalonyl-CoA. ATP + Propanoyl-CoA + HCO3- <=> ADP + Orthophosphate + (S)-Methylmalonyl-CoA (R01859, EC 6.4.1.3). Catalysed by propionyl-CoA carboxylase alpha subunit: CC_2179; propionyl-CoA carboxylase beta subunit: CC_1975.
2. (S)-Methylmalonyl-CoA => (R)-Methylmalonyl-CoA. (R)-Methylmalonyl-CoA <=> (S)-Methylmalonyl-CoA (R02765, EC 5.1.99.1). Catalysed by methylmalonyl-CoA/ethylmalonyl-CoA epimerase: CC_1933.
3. (R)-Methylmalonyl-CoA <=> Succinyl-CoA (R00833, EC 5.4.99.2). Catalysed by methylmalonyl-CoA mutase: CC_2374, CC_2373.

Ethylmalonyl pathway (module M00373, partly present)
1. Acetyl-CoA => Acetoacetyl-CoA. 2 Acetyl-CoA <=> CoA + Acetoacetyl-CoA (R00238, EC 2.3.1.9). Catalysed by acetyl-CoA C-acetyltransferase: CC_0894, CC_3462, CC_0510, CC_0265, CC_1967, CC_0779, CC_3111, CC_0077, CC_1432.
2. Acetoacetyl-CoA => (R)-3-Hydroxybutanoyl-CoA. (R)-3-Hydroxybutanoyl-CoA + NADP+ <=> Acetoacetyl-CoA + NADPH + H+ (R01977, EC 1.1.1.36). Catalysed by acetoacetyl-CoA reductase: CC_0511.
3. (R)-3-Hydroxybutanoyl-CoA => Crotonoyl-CoA. (R)-3-Hydroxybutanoyl-CoA <=> Crotonoyl-CoA + H2O (R03027, EC 4.2.1.55). Catalysed by 3-hydroxybutyryl-CoA dehydratase: CC_0704, CC_3498.
4. Crotonoyl-CoA => (2S)-Ethylmalonyl-CoA. (2S)-Ethylmalonyl-CoA + NADP+ <=> Crotonoyl-CoA + CO2 + NADPH + H+ (R09291, EC 1.3.1.85). Catalysed by crotonyl-CoA carboxylase/reductase: CC_3085.
5. (2S)-Ethylmalonyl-CoA <=> (2R)-Ethylmalonyl-CoA (R09979, EC 5.1.99.1). Catalysed by methylmalonyl-CoA/ethylmalonyl-CoA epimerase: CC_1933.
6. (2R)-Ethylmalonyl-CoA <=> (2S)-Methylsuccinyl-CoA (R09292, EC 5.4.99.63). Catalysed by ethylmalonyl-CoA mutase: CC_3081.
7. (2S)-Methylsuccinyl-CoA => 2-Methylfumaryl-CoA. (2S)-Methylsuccinyl-CoA + Electron-transferring flavoprotein <=> 2-Methylfumaryl-CoA + Reduced electron-transferring flavoprotein (R09293, EC 1.3.8.12). Catalysed by (2S)-methylsuccinyl-CoA dehydrogenase: CC_3087.
8. 2-Methylfumaryl-CoA => L-erythro-3-Methylmalyl-CoA. L-erythro-3-Methylmalyl-CoA <=> 2-Methylfumaryl-CoA + H2O (R05076, EC 4.2.1.148). Catalysed by 2-methylfumaryl-CoA hydratase: CC_3656.
9. L-erythro-3-Methylmalyl-CoA => Propanoyl-CoA + Glyoxylate. Propanoyl-CoA + Glyoxylate <=> L-erythro-3-Methylmalyl-CoA (R00934, EC 4.1.3.24). Catalysed by malyl-CoA/(S)-citramalyl-CoA lyase: CC_2999.
10. Glyoxylate <=> L-Malyl-CoA. Reaction R00473 (CC_2999), as in step 5 of module M00012.
11. L-Malyl-CoA => (S)-Malate. Reaction R10612. No gene is listed for this step.
12. From the product of step 9: Propanoyl-CoA => (S)-Methylmalonyl-CoA. Reaction R01859 (CC_2179, CC_1975), as in step 1 of module M00741.
13. (S)-Methylmalonyl-CoA => (R)-Methylmalonyl-CoA. Reaction R02765 (CC_1933), as in step 2 of module M00741.
14. (R)-Methylmalonyl-CoA => Succinyl-CoA. Reaction R00833 (CC_2374, CC_2373), as in step 3 of module M00741.

Further reactions
- 2-Phosphoglycolate => Glycolate. 2-Phosphoglycolate + H2O <=> Glycolate + Orthophosphate (R01334, EC 3.1.3.18). Catalysed by phosphoglycolate phosphatase: CC_1643, CC_2305.
- Glycine => L-Serine. 5,10-Methylenetetrahydrofolate + Glycine + H2O <=> Tetrahydrofolate + L-Serine (R00945, EC 2.1.2.1). Catalysed by glycine hydroxymethyltransferase: CC_1357.
- Hydroxypyruvate => D-Glycerate. D-Glycerate + NAD+ <=> Hydroxypyruvate + NADH + H+ (R01388, EC 1.1.1.26). Catalysed by glyoxylate reductase: CC_3722.
- D-Glycerate => 3-Phospho-D-glycerate. ATP + D-Glycerate <=> ADP + 3-Phospho-D-glycerate (R01514, EC 2.7.1.31). Catalysed by D-glycerate 3-kinase: CC_2910.
- Glycine => Ammonia. Glycine + Tetrahydrofolate + NAD+ <=> 5,10-Methylenetetrahydrofolate + Ammonia + CO2 + NADH + H+ (R01221, EC 1.4.1.27). Catalysed by glycine cleavage system P protein (glycine dehydrogenase) subunit 1: CC_3353; glycine cleavage system P protein (glycine dehydrogenase) subunit 2: CC_3352; dihydrolipoyl dehydrogenase: CC_1731, CC_0342; glycine cleavage system T protein (aminomethyltransferase): CC_3355; glycine cleavage system H protein: CC_3354.
- Glycolate <=> Glyoxylate. Glycolate + NAD+ <=> Glyoxylate + NADH + H+ (R00717, EC 1.1.1.26). Catalysed by glyoxylate reductase: CC_3722.
- L-Glutamate => L-Glutamine. ATP + L-Glutamate + Ammonia <=> ADP + Orthophosphate + L-Glutamine (R00253, EC 6.3.1.2). Catalysed by glutamine synthetase: CC_3130, CC_3138, CC_1969.
- Acetate => Acetyl-CoA. ATP + Acetate + CoA <=> AMP + Diphosphate + Acetyl-CoA (R00235, EC 6.2.1.1). Catalysed by acetyl-CoA synthetase: CC_3581.
- 4-Hydroxy-2-oxoglutarate <=> Pyruvate + Glyoxylate (R00470, EC 4.1.3.42). Catalysed by 2-dehydro-3-deoxyphosphogluconate aldolase / (4S)-4-hydroxy-2-oxoglutarate aldolase: CC_1495.
- N-Formylderivatives => Formate. N-Formyl-L-glutamate + H2O <=> Formate + L-Glutamate (R00525, EC 3.5.1.68). Catalysed by N-formylglutamate deformylase: CC_0958.
- N-Formylderivatives => Formate. 10-Formyltetrahydrofolate + H2O <=> Formate + Tetrahydrofolate (R00944, EC 3.5.1.10). Catalysed by formyltetrahydrofolate deformylase: CC_3630.

Modules complete in this genome
- Glyoxylate cycle (M00012)
- Propanoyl-CoA metabolism, propanoyl-CoA => succinyl-CoA (M00741)
- Glycine cleavage system (M00621)
